A KEGG organism pathway
Organism: Bacillus amyloliquefaciens XH7 (Prokaryotes > Bacteria > Bacilli > Bacillus) (part 2 of 2)
Genes are placed on KEGG's reference pathway by orthology. The organism may not use every step.

[Further reactions]
L-Glutamate <=> L-Glutamine. 2 L-Glutamate + NADP+ <=> L-Glutamine + 2-Oxoglutarate + NADPH + H+ (R00114, EC 1.4.1.13). Catalysed by glutamate synthase (NADPH) large chain: gltA; glutamate synthase (NADPH) small chain: gltD.
L-Glutamate <=> 2-Oxoglutarate. L-Glutamate + NAD+ + H2O <=> 2-Oxoglutarate + Ammonia + NADH + H+ (R00243, EC 1.4.1.2). Catalysed by glutamate dehydrogenase: gudB (BAXH7_01147), rocG (BAXH7_03917).
2-Oxoglutarate <=> Succinyl-CoA. 2-Oxoglutarate + CoA + NAD+ <=> Succinyl-CoA + CO2 + NADH + H+ (R08549, EC 1.2.1.105). Catalysed by 2-oxoglutarate dehydrogenase E1 component: sucA (BAXH7_01520); dihydrolipoyl dehydrogenase: acoL, pdhD, lpdV; 2-oxoglutarate dehydrogenase E2 component (dihydrolipoamide succinyltransferase): odhB (BAXH7_01521).
4-Aminobutanoate <=> Succinate semialdehyde. 4-Aminobutanoate + 2-Oxoglutarate <=> Succinate semialdehyde + L-Glutamate (R01648, EC 2.6.1.19). Catalysed by 4-aminobutyrate aminotransferase / (S)-3-amino-2-methylpropionate transaminase / 5-aminovalerate transaminase: gabT.
L-Glutamyl-tRNA(Glu) <=> (S)-4-Amino-5-oxopentanoate. L-Glutamyl-tRNA(Glu) + NADPH + H+ <=> (S)-4-Amino-5-oxopentanoate + tRNA(Glu) + NADP+ (R04109, EC 1.2.1.70). Catalysed by glutamyl-tRNA reductase: hemA (BAXH7_02830).
(S)-4-Amino-5-oxopentanoate <=> 5-Aminolevulinate. 5-Aminolevulinate <=> (S)-4-Amino-5-oxopentanoate (R02272, EC 5.4.3.8). Catalysed by glutamate-1-semialdehyde 2,1-aminomutase: gsaB (BAXH7_00836), hemL (BAXH7_02825).
5-Aminolevulinate <=> Porphobilinogen. 2 5-Aminolevulinate <=> Porphobilinogen + 2 H2O (R00036, EC 4.2.1.24). Catalysed by porphobilinogen synthase: hemB (BAXH7_02826).
Porphobilinogen <=> Hydroxymethylbilane. 4 Porphobilinogen + H2O <=> Hydroxymethylbilane + 4 Ammonia (R00084, EC 2.5.1.61). Catalysed by hydroxymethylbilane synthase: hemC (BAXH7_02828).
Hydroxymethylbilane <=> Uroporphyrinogen III. Hydroxymethylbilane <=> Uroporphyrinogen III + H2O (R03165, EC 4.2.1.75). Catalysed by uroporphyrinogen-III synthase: hemD (BAXH7_02257), hemD (BAXH7_02827); uroporphyrinogen III methyltransferase / synthase: nasF (BAXH7_00309).
Uroporphyrinogen III <=> Precorrin 2. 2 S-Adenosyl-L-methionine + Uroporphyrinogen III <=> 2 S-Adenosyl-L-homocysteine + Precorrin 2 (R03194, EC 2.1.1.107). Catalysed by uroporphyrin-III C-methyltransferase: ylnD (BAXH7_01901); uroporphyrinogen III methyltransferase / synthase: nasF.
3-Phospho-D-glycerate <=> 3-Phosphonooxypyruvate. 3-Phospho-D-glycerate + NAD+ <=> 3-Phosphonooxypyruvate + NADH + H+ (R01513, EC 1.1.1.95). Catalysed by D-3-phosphoglycerate dehydrogenase / 2-oxoglutarate reductase: serA (BAXH7_01133), yoaD (BAXH7_01562).
Glycerone phosphate <=> Methylglyoxal. Glycerone phosphate <=> Methylglyoxal + Orthophosphate (R01016, EC 4.2.3.3). Catalysed by methylglyoxal synthase: mgsA (BAXH7_01198).
D-Ribose 5-phosphate <=> 5-Phospho-alpha-D-ribose 1-diphosphate. ATP + D-Ribose 5-phosphate <=> AMP + 5-Phospho-alpha-D-ribose 1-diphosphate (R01049, EC 2.7.6.1). Catalysed by ribose-phosphate pyrophosphokinase: prs (BAXH7_00056).
D-Lysine <=> 6-Amino-2-oxohexanoate. D-Lysine + 2-Oxo acid <=> 6-Amino-2-oxohexanoate + D-Amino acid (R02851, EC 2.6.1.21). Catalysed by D-alanine transaminase: dat (BAXH7_00942).
L-Serine <=> O-Acetyl-L-serine. L-Serine + Acetyl-CoA <=> O-Acetyl-L-serine + CoA (R00586, EC 2.3.1.30). Catalysed by serine O-acetyltransferase: cysE (BAXH7_00100).
Hydrogen sulfide + O-Acetyl-L-serine <=> Acetate + L-Cysteine. O-Acetyl-L-serine + Hydrogen sulfide <=> L-Cysteine + Acetate (R00897, EC 2.5.1.47). Catalysed by cysteine synthase: cysK (BAXH7_00078), ytkP (BAXH7_03019).
L-Serine <=> 5,10-Methylenetetrahydromethanopterin. L-Serine + 5,6,7,8-Tetrahydromethanopterin <=> 5,10-Methylenetetrahydromethanopterin + Glycine + H2O (R09099, EC 2.1.2.1). Catalysed by glycine hydroxymethyltransferase: glyA.
2-Phospho-D-glycerate <=> 3-Phospho-D-glycerate (R01518, EC 5.4.2.12). Catalysed by 2,3-bisphosphoglycerate-independent phosphoglycerate mutase: pgm2 (BAXH7_03528).
alpha-D-Glucose 6-phosphate <=> beta-D-Fructose 6-phosphate (R02740, EC 5.3.1.9). Catalysed by glucose-6-phosphate isomerase: pgi.
4-Hydroxybenzoate <=> Phenol. 4-Hydroxybenzoate <=> Phenol + CO2 (R01238, EC 4.1.1.61). Catalysed by vanillate/4-hydroxybenzoate decarboxylase subunit C: yclC (BAXH7_00337); flavin prenyltransferase: yclB (BAXH7_00336); vanillate/4-hydroxybenzoate decarboxylase subunit D: yclD1 (BAXH7_00338).
Formate <=> CO2. Formate + NAD+ <=> H+ + CO2 + NADH (R00519, EC 1.17.1.9). Catalysed by formate dehydrogenase major subunit: yjgC (BAXH7_02262), yrhE (BAXH7_02732).
2,3-Dihydroxytoluene <=> 2-Hydroxy-6-keto-2,4-heptadienoate. 2,3-Dihydroxytoluene + Oxygen <=> 2-Hydroxy-6-keto-2,4-heptadienoate (R04089, EC 1.13.11.2). Catalysed by catechol 2,3-dioxygenase: yfiE.
S-(Hydroxymethyl)glutathione <=> S-Formylglutathione. S-(Hydroxymethyl)glutathione + NAD+ <=> S-Formylglutathione + NADH + H+ (R06983, EC 1.1.1.284). Catalysed by S-(hydroxymethyl)glutathione dehydrogenase / alcohol dehydrogenase: BAXH7_00314, adhB (BAXH7_00533).
D-Gluconic acid <=> 6-Phospho-D-gluconate. ATP + D-Gluconic acid <=> ADP + 6-Phospho-D-gluconate (R01737, EC 2.7.1.12). Catalysed by gluconokinase: gntK (BAXH7_03543).
D-Gluconic acid <=> 2-Keto-D-gluconic acid. D-Gluconic acid + NADP+ <=> 2-Keto-D-gluconic acid + NADPH + H+ (R01739, EC 1.1.1.215). Catalysed by glyoxylate/hydroxypyruvate/2-ketogluconate reductase: yvcT.
L-Aspartate 4-semialdehyde <=> (2S,4S)-4-Hydroxy-2,3,4,5-tetrahydrodipicolinate. L-Aspartate 4-semialdehyde + Pyruvate <=> (2S,4S)-4-Hydroxy-2,3,4,5-tetrahydrodipicolinate + H2O (R10147, EC 4.3.3.7). Catalysed by 4-hydroxy-tetrahydrodipicolinate synthase: dapA (BAXH7_01785).
3-Hydroxypimeloyl-CoA <=> 3-Oxopimeloyl-CoA. 3-Hydroxypimeloyl-CoA + NAD+ <=> 3-Oxopimeloyl-CoA + NADH + H+ (R05305, EC 1.1.1.35). Catalysed by 3-hydroxyacyl-CoA dehydrogenase: yusL.
3-Oxopimeloyl-CoA <=> Glutaryl-CoA. 3-Oxopimeloyl-CoA + CoA <=> Glutaryl-CoA + Acetyl-CoA (R05586, EC 2.3.1.16). Catalysed by acetyl-CoA acyltransferase: yusK.
(S)-Allantoin <=> Allantoate. (S)-Allantoin + H2O <=> Allantoate (R02425, EC 3.5.2.5). Catalysed by allantoinase: pucH (BAXH7_03345).
Urea <=> HCO3- + Ammonia. Urea + 2 H2O <=> HCO3- + 2 Ammonia (R13420, EC 3.5.1.5). Catalysed by urease subunit alpha: ureC (BAXH7_03798); urease subunit beta: ureB (BAXH7_03799); urease subunit gamma: ureA (BAXH7_03800).
Ammonia <=> L-Glutamine. ATP + L-Glutamate + Ammonia <=> ADP + Orthophosphate + L-Glutamine (R00253, EC 6.3.1.2). Catalysed by glutamine synthetase: glnA (BAXH7_01711).
Allantoate <=> (S)-Ureidoglycine. Allantoate + H2O <=> (S)-Ureidoglycine + Ammonia + CO2 (R02423, EC 3.5.3.9). Catalysed by allantoate deiminase: pucF (BAXH7_03352).
3'-Phosphoadenylyl sulfate <=> Adenylyl sulfate. 3'-Phosphoadenylyl sulfate + H2O <=> Adenylyl sulfate + Orthophosphate (R00508, EC 3.1.3.7). Catalysed by bifunctional oligoribonuclease and PAP phosphatase NrnA: ytqI (BAXH7_02944).
O-Succinyl-L-homoserine + Hydrogen sulfide <=> L-Homocysteine + Succinate (R01288, EC 2.5.1.48). Catalysed by cystathionine gamma-synthase: yjcI (BAXH7_02376).
D-Glucose 1-phosphate <=> UDP-glucose. UTP + D-Glucose 1-phosphate <=> Diphosphate + UDP-glucose (R00289, EC 2.7.7.9). Catalysed by UTP--glucose-1-phosphate uridylyltransferase: yngB (BAXH7_01604), gtaB (BAXH7_03692).
UDP-glucose <=> UDP-glucuronate. UDP-glucose + H2O + 2 NAD+ <=> UDP-glucuronate + 2 NADH + 2 H+ (R00286, EC 1.1.1.22). Catalysed by UDPglucose 6-dehydrogenase: tuaD (BAXH7_03682), ywqF (BAXH7_03757).
Ethanol <=> Acetaldehyde. Ethanol + NADP+ <=> Acetaldehyde + NADPH + H+ (R00746, EC 1.1.1.2). Catalysed by alcohol dehydrogenase (NADP+): adhA (BAXH7_00519).
Ethanol <=> Acetaldehyde. Ethanol + NAD+ <=> Acetaldehyde + NADH + H+ (R00754, EC 1.1.1.1). Catalysed by S-(hydroxymethyl)glutathione dehydrogenase / alcohol dehydrogenase: BAXH7_00314, adhB; alcohol dehydrogenase, propanol-preferring: BAXH7_01690.
D-Fructose 1-phosphate <=> Glycerone phosphate. D-Fructose 1-phosphate <=> Glycerone phosphate + D-Glyceraldehyde (R02568, EC 4.1.2.13). Catalysed by fructose-bisphosphate aldolase, class II: fbaA.
alpha-D-Glucose <=> beta-D-Glucose (R01602, EC 5.1.3.3). Catalysed by aldose 1-epimerase: yoxA (BAXH7_01588).
beta-D-Glucose <=> D-Glucono-1,5-lactone. beta-D-Glucose + NAD+ <=> D-Glucono-1,5-lactone + NADH + H+ (R01520, EC 1.1.1.47). Catalysed by glucose 1-dehydrogenase: ycdF (BAXH7_00268), gdh (BAXH7_00379).
beta-D-Glucose <=> D-Glucono-1,5-lactone. beta-D-Glucose + NADP+ <=> D-Glucono-1,5-lactone + NADPH + H+ (R01521, EC 1.1.1.47). Catalysed by glucose 1-dehydrogenase: ycdF, gdh.
beta-D-Glucose <=> beta-D-Glucose 6-phosphate. ATP + beta-D-Glucose <=> ADP + beta-D-Glucose 6-phosphate (R01600, EC 2.7.1.2). Catalysed by glucokinase: glcK (BAXH7_02606).
alpha-D-Glucose <=> alpha-D-Glucose 6-phosphate. ATP + alpha-D-Glucose <=> ADP + alpha-D-Glucose 6-phosphate (R01786, EC 2.7.1.2). Catalysed by glucokinase: glcK.
D-Glucose 1-phosphate <=> alpha-D-Glucose 6-phosphate (R00959, EC 5.4.2.2). Catalysed by phosphoglucomutase: yhxB (BAXH7_00907).
myo-Inositol <=> 2,4,6/3,5-Pentahydroxycyclohexanone. myo-Inositol + NAD+ <=> 2,4,6/3,5-Pentahydroxycyclohexanone + NADH + H+ (R01183, EC 1.1.1.18). Catalysed by myo-inositol 2-dehydrogenase / D-chiro-inositol 1-dehydrogenase: iolG (BAXH7_04103).
2,4,6/3,5-Pentahydroxycyclohexanone <=> 3D-3,5/4-Trihydroxycyclohexane-1,2-dione. 2,4,6/3,5-Pentahydroxycyclohexanone <=> 3D-3,5/4-Trihydroxycyclohexane-1,2-dione + H2O (R02782, EC 4.2.1.44). Catalysed by inosose dehydratase: iolE (BAXH7_04105).
3D-3,5/4-Trihydroxycyclohexane-1,2-dione <=> 5-Deoxy-D-glucuronate. 3D-3,5/4-Trihydroxycyclohexane-1,2-dione + H2O <=> 5-Deoxy-D-glucuronate (R08603, EC 3.7.1.22). Catalysed by 3D-(3,5/4)-trihydroxycyclohexane-1,2-dione acylhydrolase (decyclizing): iolD (BAXH7_04106).
5-Deoxy-D-glucuronate <=> 2-Deoxy-5-keto-D-gluconic acid (R08503, EC 5.3.1.30). Catalysed by 5-deoxy-glucuronate isomerase: iolB (BAXH7_04108).
2-Deoxy-5-keto-D-gluconic acid <=> 2-Deoxy-5-keto-D-gluconic acid 6-phosphate. 2-Deoxy-5-keto-D-gluconic acid + ATP <=> 2-Deoxy-5-keto-D-gluconic acid 6-phosphate + ADP (R05661, EC 2.7.1.92). Catalysed by 5-dehydro-2-deoxygluconokinase: iolC (BAXH7_04107).
2-Deoxy-5-keto-D-gluconic acid 6-phosphate <=> Glycerone phosphate. 2-Deoxy-5-keto-D-gluconic acid 6-phosphate <=> 3-Oxopropanoate + Glycerone phosphate (R05378, EC 4.1.2.29). Catalysed by 6-phospho-5-dehydro-2-deoxy-D-gluconate aldolase: fbaB (BAXH7_04100).
Benzoyl phosphate <=> Benzoate. Benzoyl phosphate + H2O <=> Benzoate + Orthophosphate (R01421, EC 3.6.1.7). Catalysed by acylphosphatase: yflL (BAXH7_00732).
L-Homoserine <=> O-Phospho-L-homoserine. ATP + L-Homoserine <=> ADP + O-Phospho-L-homoserine (R01771, EC 2.7.1.39). Catalysed by homoserine kinase: thrB (BAXH7_03329).
O-Phospho-L-homoserine <=> L-Threonine. O-Phospho-L-homoserine + H2O <=> L-Threonine + Orthophosphate (R01466, EC 4.2.3.1). Catalysed by threonine synthase: thrC (BAXH7_03330).
L-Homoserine <=> L-Aspartate 4-semialdehyde. L-Homoserine + NAD+ <=> L-Aspartate 4-semialdehyde + NADH + H+ (R01773, EC 1.1.1.3). Catalysed by homoserine dehydrogenase: hom (BAXH7_03331).
L-Homoserine <=> L-Aspartate 4-semialdehyde. L-Homoserine + NADP+ <=> L-Aspartate 4-semialdehyde + NADPH + H+ (R01775, EC 1.1.1.3). Catalysed by homoserine dehydrogenase: hom.
L-Homoserine <=> O-Succinyl-L-homoserine. Succinyl-CoA + L-Homoserine <=> CoA + O-Succinyl-L-homoserine (R01777, EC 2.3.1.46). Catalysed by homoserine O-succinyltransferase/O-acetyltransferase: metA (BAXH7_01432).
Pectate <=> 4-(4-Deoxy-alpha-D-gluc-4-enuronosyl)-D-galacturonate. Pectate <=> 4-(4-Deoxy-alpha-D-gluc-4-enuronosyl)-D-galacturonate + Pectate (R02361, EC 4.2.2.2). Catalysed by pectate lyase: pel (BAXH7_00714).
(S)-Lactate <=> Pyruvate. (S)-Lactate + NAD+ <=> Pyruvate + NADH + H+ (R00703, EC 1.1.1.27). Catalysed by L-lactate dehydrogenase: ldh (BAXH7_00291).
4-Hydroxyphenylacetate <=> 3,4-Dihydroxyphenylacetate. 4-Hydroxyphenylacetate + Oxygen + NADH + H+ <=> 3,4-Dihydroxyphenylacetate + NAD+ + H2O (R02698, EC 1.14.14.9). Catalysed by 4-hydroxyphenylacetate 3-monooxygenase: BAXH7_00218.
N-Succinyl-LL-2,6-diaminoheptanedioate <=> LL-2,6-Diaminoheptanedioate. N-Succinyl-LL-2,6-diaminoheptanedioate + H2O <=> Succinate + LL-2,6-Diaminoheptanedioate (R02734, EC 3.5.1.18). Catalysed by succinyl-diaminopimelate desuccinylase: ytjP (BAXH7_03020).
LL-2,6-Diaminoheptanedioate <=> meso-2,6-Diaminoheptanedioate (R02735, EC 5.1.1.7). Catalysed by diaminopimelate epimerase: dapF (BAXH7_03322).
meso-2,6-Diaminoheptanedioate <=> L-Lysine. meso-2,6-Diaminoheptanedioate <=> L-Lysine + CO2 (R00451, EC 4.1.1.20). Catalysed by diaminopimelate decarboxylase: lysA (BAXH7_01104).
4-Hydroxy-3-methoxy-benzaldehyde <=> Vanillate. 4-Hydroxy-3-methoxy-benzaldehyde + NAD+ + H2O <=> Vanillate + NADH + H+ (R05699, EC 1.2.1.67). Catalysed by vanillin dehydrogenase: yfmT (BAXH7_00701).
D-Fructose <=> D-Fructose 1-phosphate. Protein N(pi)-phospho-L-histidine + D-Fructose <=> Protein histidine + D-Fructose 1-phosphate (R03232, EC 2.7.1.202). Catalysed by fructose PTS system EIIBC or EIIC component: fruA (BAXH7_02030).
D-Allose 6-phosphate <=> D-Allulose 6-phosphate (R09030, EC 5.3.1.6). Catalysed by ribose 5-phosphate isomerase B: ywlF.
3-Hydroxy-3-(4-methylpent-3-en-1-yl)glutaryl-CoA <=> 7-Methyl-3-oxo-6-octenoyl-CoA. 3-Hydroxy-3-(4-methylpent-3-en-1-yl)glutaryl-CoA <=> 7-Methyl-3-oxo-6-octenoyl-CoA + Acetate (R08090, EC 4.1.3.4). Catalysed by hydroxymethylglutaryl-CoA lyase: yngG (BAXH7_01600).
7-Methyl-3-oxo-6-octenoyl-CoA <=> 5-Methylhex-4-enoyl-CoA + Acetyl-CoA. 7-Methyl-3-oxo-6-octenoyl-CoA + CoA <=> 5-Methylhex-4-enoyl-CoA + Acetyl-CoA (R08091, EC 2.3.1.16). Catalysed by acetyl-CoA acyltransferase: yusK.
5-Methyl-3-oxo-4-hexenoyl-CoA <=> 3-Methylcrotonyl-CoA. 5-Methyl-3-oxo-4-hexenoyl-CoA + CoA <=> 3-Methylcrotonyl-CoA + Acetyl-CoA (R08095, EC 2.3.1.16). Catalysed by acetyl-CoA acyltransferase: yusK.
O-Phospho-L-serine <=> 3-Phosphonooxypyruvate. O-Phospho-L-serine + 2-Oxoglutarate <=> 3-Phosphonooxypyruvate + L-Glutamate (R04173, EC 2.6.1.52). Catalysed by phosphoserine aminotransferase: serC (BAXH7_00987).
2,3,4,5-Tetrahydrodipicolinate <=> (2S,4S)-4-Hydroxy-2,3,4,5-tetrahydrodipicolinate. 2,3,4,5-Tetrahydrodipicolinate + NAD+ + H2O <=> (2S,4S)-4-Hydroxy-2,3,4,5-tetrahydrodipicolinate + NADH + H+ (R04198, EC 1.17.1.8). Catalysed by 4-hydroxy-tetrahydrodipicolinate reductase: dapB (BAXH7_01197).
2,3,4,5-Tetrahydrodipicolinate <=> (2S,4S)-4-Hydroxy-2,3,4,5-tetrahydrodipicolinate. 2,3,4,5-Tetrahydrodipicolinate + NADP+ + H2O <=> (2S,4S)-4-Hydroxy-2,3,4,5-tetrahydrodipicolinate + NADPH + H+ (R04199, EC 1.17.1.8). Catalysed by 4-hydroxy-tetrahydrodipicolinate reductase: dapB.
N-Succinyl-LL-2,6-diaminoheptanedioate <=> N-Succinyl-2-L-amino-6-oxoheptanedioate. N-Succinyl-LL-2,6-diaminoheptanedioate + 2-Oxoglutarate <=> N-Succinyl-2-L-amino-6-oxoheptanedioate + L-Glutamate (R04475, EC 2.6.1.17). Catalysed by acetylornithine/N-succinyldiaminopimelate aminotransferase: argD (BAXH7_02449).
3-Sulfocatechol <=> 2-Hydroxymuconate. 3-Sulfocatechol + Oxygen + H2O <=> 2-Hydroxymuconate + Sulfite (R07795, EC 1.13.11.2). Catalysed by catechol 2,3-dioxygenase: yfiE.
Parathion <=> Paraoxon. Parathion + [Reduced NADPH---hemoprotein reductase] + Oxygen <=> Paraoxon + [Oxidized NADPH---hemoprotein reductase] + Sulfur + H2O (R05259, EC 1.14.14.1). Catalysed by cytochrome P450 / NADPH-cytochrome P450 reductase: yetO (BAXH7_00690), yrhJ (BAXH7_02724).
Chloroacetaldehyde <=> Chloroacetic acid. Chloroacetaldehyde + NAD+ + H2O <=> Chloroacetic acid + NADH + H+ (R05286, EC 1.2.1.3). Catalysed by aldehyde dehydrogenase (NAD+): dhaS, aldX.
Chloroacetic acid <=> Glycolate. Chloroacetic acid + H2O <=> Glycolate + Hydrochloric acid (R05287, EC 3.8.1.2, 3.8.1.3). Catalysed by 2-haloacid dehalogenase: yfnB (BAXH7_00199); haloacetate dehalogenase: BAXH7_00550.
trans-3-Chloro-2-propene-1-ol <=> trans-3-Chloroallyl aldehyde. trans-3-Chloro-2-propene-1-ol + NAD+ <=> trans-3-Chloroallyl aldehyde + NADH + H+ (R05233, EC 1.1.1.1). Catalysed by S-(hydroxymethyl)glutathione dehydrogenase / alcohol dehydrogenase: BAXH7_00314, adhB; alcohol dehydrogenase, propanol-preferring: BAXH7_01690.
trans-3-Chloroallyl aldehyde <=> trans-3-Chloroacrylic acid. trans-3-Chloroallyl aldehyde + H2O <=> trans-3-Chloroacrylic acid + 2 H+ (R05237, EC 1.2.1.3). Catalysed by aldehyde dehydrogenase (NAD+): dhaS, aldX.
cis-3-Chloro-2-propene-1-ol <=> cis-3-Chloroallyl aldehyde. cis-3-Chloro-2-propene-1-ol + NAD+ <=> cis-3-Chloroallyl aldehyde + NADH + H+ (R05234, EC 1.1.1.1). Catalysed by S-(hydroxymethyl)glutathione dehydrogenase / alcohol dehydrogenase: BAXH7_00314, adhB; alcohol dehydrogenase, propanol-preferring: BAXH7_01690.
cis-3-Chloroallyl aldehyde <=> cis-3-Chloroacrylic acid. cis-3-Chloroallyl aldehyde + H2O <=> cis-3-Chloroacrylic acid + 2 H+ (R05238, EC 1.2.1.3). Catalysed by aldehyde dehydrogenase (NAD+): dhaS, aldX.
3-Vinylcatechol <=> 2-Hydroxy-6-oxoocta-2,4,7-trienoate. 3-Vinylcatechol + Oxygen <=> 2-Hydroxy-6-oxoocta-2,4,7-trienoate (R05404, EC 1.13.11.2). Catalysed by catechol 2,3-dioxygenase: yfiE.
Benzoylacetyl-CoA <=> Benzoyl-CoA. Benzoylacetyl-CoA + CoA <=> Benzoyl-CoA + Acetyl-CoA (R05506, EC 2.3.1.16). Catalysed by acetyl-CoA acyltransferase: yusK.
4-Chlorocatechol <=> 5-Chloro-2-hydroxymuconic semialdehyde. 4-Chlorocatechol + Oxygen <=> 5-Chloro-2-hydroxymuconic semialdehyde (R05406, EC 1.13.11.2). Catalysed by catechol 2,3-dioxygenase: yfiE.
1-Hydroxymethylnaphthalene <=> 1-Naphthaldehyde. 1-Hydroxymethylnaphthalene + NAD+ <=> 1-Naphthaldehyde + NADH + H+ (R06917, EC 1.1.1.1). Catalysed by S-(hydroxymethyl)glutathione dehydrogenase / alcohol dehydrogenase: BAXH7_00314, adhB; alcohol dehydrogenase, propanol-preferring: BAXH7_01690.
(2-Naphthyl)methanol <=> 2-Naphthaldehyde. (2-Naphthyl)methanol + NAD+ <=> 2-Naphthaldehyde + NADH + H+ (R06927, EC 1.1.1.1). Catalysed by S-(hydroxymethyl)glutathione dehydrogenase / alcohol dehydrogenase: BAXH7_00314, adhB; alcohol dehydrogenase, propanol-preferring: BAXH7_01690.
3-Hydroxy-5-oxohexanoate <=> 3-Hydroxy-5-oxohexanoyl-CoA. 3-Hydroxy-5-oxohexanoate + Acetyl-CoA <=> 3-Hydroxy-5-oxohexanoyl-CoA + Acetate (R07832, EC 2.8.3.8). Catalysed by acetate CoA/acetoacetate CoA-transferase alpha subunit: yodS (BAXH7_01473); acetate CoA/acetoacetate CoA-transferase beta subunit: yodR (BAXH7_01474).
1D-chiro-Inositol <=> 1-Keto-D-chiro-inositol. 1D-chiro-Inositol + NAD+ <=> 1-Keto-D-chiro-inositol + NADH + H+ (R09951, EC 1.1.1.369). Catalysed by myo-inositol 2-dehydrogenase / D-chiro-inositol 1-dehydrogenase: iolG.
1-Keto-D-chiro-inositol <=> 2,4,6/3,5-Pentahydroxycyclohexanone (R09952, EC 5.3.99.11). Catalysed by 2-keto-myo-inositol isomerase: iolI (BAXH7_04101).
scyllo-Inositol <=> 2,4,6/3,5-Pentahydroxycyclohexanone. scyllo-Inositol + NAD+ <=> 2,4,6/3,5-Pentahydroxycyclohexanone + NADH + H+ (R09953, EC 1.1.1.370). Catalysed by scyllo-inositol 2-dehydrogenase (NAD+): yisS (BAXH7_01068).
scyllo-Inositol <=> 2,4,6/3,5-Pentahydroxycyclohexanone. scyllo-Inositol + NADP+ <=> 2,4,6/3,5-Pentahydroxycyclohexanone + NADPH + H+ (R09954, EC 1.1.1.371, 1.1.1.-). Catalysed by scyllo-inositol 2-dehydrogenase (NADP+): yvaA (BAXH7_03471); scyllo-inositol 2-dehydrogenase (NADP+): yulF (BAXH7_03164).
Methanesulfonic acid <=> Sulfite. Methanesulfonic acid + Reduced FMN + Oxygen <=> FMN + Sulfite + H2O + Formaldehyde (R10206, EC 1.14.14.34, 1.14.14.5). Catalysed by alkanesulfonate monooxygenase: ssuD (BAXH7_00859).
3,24-Dioxocholest-4-en-26-oyl-CoA <=> 3-Oxochol-4-en-24-oyl-CoA. 3,24-Dioxocholest-4-en-26-oyl-CoA + CoA <=> 3-Oxochol-4-en-24-oyl-CoA + Propanoyl-CoA (R13467, EC 2.3.1.16). Catalysed by acetyl-CoA acyltransferase: yusK.
3,22-Dioxochol-4-en-24-oyl-CoA <=> 3-Oxopregnene-20-carboxyl-CoA. 3,22-Dioxochol-4-en-24-oyl-CoA + CoA <=> 3-Oxopregnene-20-carboxyl-CoA + Acetyl-CoA (R13471, EC 2.3.1.16). Catalysed by acetyl-CoA acyltransferase: yusK.
3-[(3aS,4S,5R,7aS)-5-Hydroxy-7a-methyl-1-oxooctahydro-1H-inden-4-yl]-3-oxopropanoyl-CoA <=> (3aS,4S,5R,7aS)-5-Hydroxy-7a-methyl-1-oxooctahydro-1H-indene-4-carboxyl-CoA + Acetyl-CoA. 3-[(3aS,4S,5R,7aS)-5-Hydroxy-7a-methyl-1-oxooctahydro-1H-inden-4-yl]-3-oxopropanoyl-CoA + CoA <=> (3aS,4S,5R,7aS)-5-Hydroxy-7a-methyl-1-oxooctahydro-1H-indene-4-carboxyl-CoA + Acetyl-CoA (R13479, EC 2.3.1.16). Catalysed by acetyl-CoA acyltransferase: yusK.
9-Carboxy-6-methyl-3,7-dioxononanoyl-CoA <=> 7-Carboxy-4-methyl-5-oxoheptanoyl-CoA. 9-Carboxy-6-methyl-3,7-dioxononanoyl-CoA + CoA <=> 7-Carboxy-4-methyl-5-oxoheptanoyl-CoA + Acetyl-CoA (R13483, EC 2.3.1.16). Catalysed by acetyl-CoA acyltransferase: yusK.

Name of this pathway: Microbial metabolism in diverse environments - Bacillus amyloliquefaciens XH7
KEGG pathway bxh01120

[Modules complete in this genome]
Formaldehyde assimilation, ribulose monophosphate pathway (M00345)
Pentose phosphate pathway (Pentose phosphate cycle) (M00004)
Pentose phosphate pathway, oxidative phase, glucose-6P => ribulose-5P (M00006)
Pentose phosphate pathway, non-oxidative phase, fructose-6P => ribose-5P (M00007)
Assimilatory sulfate reduction, sulfate => H2S (M00176)
Phosphate acetyltransferase-acetate kinase pathway, acetyl-CoA => acetate (M00579)
Methylcitrate cycle (M00982)
